oleate biosynthesis IV (anaerobic) in Streptococcus sp. M143
Subsystem of Generated by homology with MetaCyc database (JunGeng/Microbiota-D3), a genome-scale metabolic model of Streptococcus sp. M143. It holds 7 reactions and 3 genes.

- 7Z-hexadec-7-enoyl-ACPs + Malonyl-acyl-carrierprotein- + H+ -> 9Z-3-oxo-octadec-9-enoyl-ACPs + Acyl carrier protein + CO2 in the system. (9Z)-3-oxo-octadec-9-enoyl-[acp] synthase (EC 2.3.1.179, 2.3.1.41), encoded by WP_000774049.1. PMID 11566998.
- 9Z-3-oxo-octadec-9-enoyl-ACPs + NADPH + H+ -> 3R-9Z-3-hydroxy-octadec-9-enoyl-ACPs + NADP+ in the system. (9Z)-3-oxo-octadec-9-enoyl-[acp] reductase (EC 1.1.1.100), encoded by WP_001176209.1.
- 3Z-dodec-3-enoyl-ACPs + Malonyl-acyl-carrierprotein- + H+ -> 5Z-3-oxo-tetradec-5-enoyl-ACPs + Acyl carrier protein + CO2 in the system. (5Z)-3-oxo-tetradec-5-enoyl-[acyl-carrier-protein] synthase (EC 2.3.1.179, 2.3.1.41), encoded by WP_000774049.1. PMID 11566998.
- 5Z-3-oxo-tetradec-5-enoyl-ACPs + NADPH + H+ -> 3R-5Z-3-hydroxy-tetradec-5-enoyl-ACPs + NADP+ in the system. (5Z)-3-oxo-tetradec-5-enoyl-[acyl-carrier-protein] reductase (EC 1.1.1.100), encoded by WP_001176209.1.
- 5Z-tetradec-5-enoyl-ACPs + Malonyl-acyl-carrierprotein- + H+ -> 7Z-3-oxo-hexadec-7-enoyl-ACPs + Acyl carrier protein + CO2 in the system. (7Z)-3-oxo-hexadec-7-enoyl-[acp] synthase (EC 2.3.1.179, 2.3.1.41), encoded by WP_000774049.1. PMID 11566998.
- 7Z-3-oxo-hexadec-7-enoyl-ACPs + NADPH + H+ -> 3R-7Z-3-hydroxy-hexadec-7-enoyl-ACPs + NADP+ in the system. (7Z)-3-oxo-hexadec-7-enoyl-[acp] reductase (EC 1.1.1.100), encoded by WP_001176209.1.
- D-3-Hydroxydodecanoyl-[acp] -> (2E)-Dodecenoyl-[acp] + H2O in the system. (3R)-3-hydroxydodecanoyl dehydratase;(R)-3-hydroxydodecanoyl-[acp] dehydratase;(3R)-3-hydroxydodecanoyl-[acyl-carrier protein] dehydratase;(R)3-hydroxydodecanoyl-[acp]-[acyl-carrier protein]hydro-lyase (trans-dodeca-2-enoyl-[acyl-carrier-protein]-forming) (EC 2.3.1.86, 2.3.1.85, 4.2.1.59), encoded by WP_000565514.1.

Genes: WP_000774049.1, WP_001176209.1, WP_000565514.1